GCA_014131695.1 (dienerlab/2026_strain_course): BAI-PWY
Organism: an organism or community that the file does not name
4 reactions and 7 genes.

reaction | equation | compartment | EC | gene rule | PMID
BAI3OXO-OXRED-RXN | NAD + 3-dehydrocholoyl-CoA -> H+ + NADH + 3-dehydro-delta4-choloyl-CoA | cytosol | 1.3.1.115 | CP036346_1_1253 or CP036346_1_2339 or CP036346_1_514 or CP036346_1_522 or CP036346_1_523 or CP036346_1_919 | -
3-dehydro-bile acid Δ4,6-reductase | H+ + NADH + 12alpha-Hydroxy-3-oxochola-4,6-dienoate -> NAD + 12-alpha-hydroxy-3 oxochol-4-enoate | cytosol | 1.3.1.116 | CP036346_1_1253 or CP036346_1_2339 or CP036346_1_514 or CP036346_1_522 or CP036346_1_523 or CP036346_1_528 or CP036346_1_919 | -
3-oxocholoyl-CoA 4-desaturase | NAD + 3-dehydrochenodeoxycholoyl-CoA <-> H+ + NADH + 7alpha-hydroxy-3-oxochol-4-en-24-oyl-CoA | cytosol | 1.3.1.115 | CP036346_1_1253 or CP036346_1_2339 or CP036346_1_514 or CP036346_1_522 or CP036346_1_523 or CP036346_1_919 | -
3-dehydro-bile acid Δ4,6-reductase | H+ + NADH + 3-oxochol-4,6-dienoate-c0 -> NAD + 3-oxochol-4-en-24-oate-c0 | cytosol | 1.3.1.116 | CP036346_1_1253 or CP036346_1_2339 or CP036346_1_514 or CP036346_1_522 or CP036346_1_523 or CP036346_1_528 or CP036346_1_919 | -

Genes: CP036346_1_1253, CP036346_1_2339, CP036346_1_514, CP036346_1_522, CP036346_1_523, CP036346_1_919, CP036346_1_528